One subsystem of blankName (saracardoso/Metabolic_Models), a genome-scale metabolic model of Homo sapiens: 37 reactions and 46 genes.

- 2-oxoadipate + CoA + NAD+ → CO2 + glutaryl-CoA + NADH in the mitochondria. MAR04239 (EC 1.2.4.2), encoded by DLD and OGDH and DLST. PMID 10676873.
- FAD + glutaryl-CoA → FADH2 + Trans-Delta-2-Glutaryl Coenzyme A in the mitochondria. Acyl Coenzyme A Dehydrogenase for Glutaryl Coenzyme A, Forming Trans-Delta-2-Glutaryl Coenzyme A, no gene assigned. PMID 16573641, 18348873, 16111821.
- H2O + Trans-Delta-2-Glutaryl Coenzyme A → 3-Hydroxy-Glutaryl Coenzyme A in the mitochondria. Acyl Coenzyme A Dehydrogenase for Glutaryl Coenzyme A, Forming 3-Hydroxy-Glutaryl Coenzyme A, no gene assigned. PMID 16573641, 18348873, 16111821.
- H2O + 3-Hydroxy-Glutaryl Coenzyme A → CoA + H+ + 3-Hydroxy-Glutarate in the mitochondria. Formation of 3-Hydroxy-Glutarate, no gene assigned. PMID 16573641, 18348873, 16111821.
- FAD + glutaryl-CoA → FADH2 + Glutaconyl Coenzyme A in the mitochondria. Formation of Glutaconyl Coenzyme A, no gene assigned. PMID 16573641, 18348873, 16111821, 15922108. Closed in the default model.
- H2O + Glutaconyl Coenzyme A → CoA + H+ + Glutaconate in the mitochondria. Formation of Glutaconic Acid, no gene assigned. PMID 16573641, 18348873, 16111821, 15922108. Closed in the default model.
- 2-oxoadipate + glutamate → AKG + L-2-aminoadipate in the cytosol. MAR04596 (EC 2.6.1.39), encoded by AADAT. PMID 8087205. Closed in the default model.
- AKG + N6,N6,N6-trimethyl-L-lysine + O2 → 3-hydroxy-N6,N6,N6-trimethyl-L-lysine + CO2 + succinate in the cytosol. MAR06979 (EC 1.14.11.8), encoded by TMLHE.
- 3-hydroxy-N6,N6,N6-trimethyl-L-lysine + H+ → 4-trimethylammoniobutanal + glycine in the cytosol. MAR06980 (EC 2.1.2.1), encoded by SHMT2.
- 4-trimethylammoniobutanal + H2O + NAD+ → gamma-butyrobetaine + 2 H+ + NADH in the cytosol. MAR06981 (EC 1.2.1.47), encoded by ALDH9A1.
- AKG + gamma-butyrobetaine + O2 → CO2 + L-carnitine + succinate in the cytosol. MAR06982 (EC 1.4.11.1), encoded by BBOX1. Closed in the default model.
- 2-oxoadipate + H+ + lipoamide → CO2 + S-glutaryldihydrolipoamide in the mitochondria. MAR04599 (EC 1.2.4.2), encoded by OGDH or DHTKD1 or OGDHL. PMID 10676873.
- CoA + S-glutaryldihydrolipoamide → dihydrolipoamide + glutaryl-CoA in the mitochondria. MAR06415 (EC 2.3.1.61), encoded by DLST. PMID 9620315.
- 1-piperideine-6-carboxylate + H+ + H2O → 2-aminoadipate 6-semialdehyde in the cytosol. MAR04740 (EC 1.14.17.1), no gene assigned. PMID 3443096, 3443096, 7759508, 7759508, 9763470, 3443096, 7759508, 3443096, 9763470, 7759508, 3443096, 9763470, 7759508, 9763470, 3443096, 9763470, 7759508, 3443096, 3443096, 9763470, 7759508, 9763470, 7759508, 3443096, 9763470, 7759508, 3443096, 9763470, 7759508, 9763470. Closed in the default model.
- 2-aminoadipate 6-semialdehyde + H2O + NAD+ → 2 H+ + L-2-aminoadipate + NADH in the cytosol. MAR04737 (EC 1.2.1.31), encoded by ALDH7A1. PMID 2160277.
- H2O + lysine + O2 → 6-amino-2-oxohexanoate + H+ + H2O2 + NH3 in the peroxisome. MAR08017, no gene assigned.
- 6-amino-2-oxohexanoate → delta1-piperideine-2-carboxylate + H2O in the peroxisome. MAR08018, no gene assigned.
- delta1-piperideine-2-carboxylate + H+ + NADH → L-pipecolate + NAD+ in the peroxisome. MAR08019, no gene assigned.
- L-pipecolate + O2 → 1-piperideine-6-carboxylate + H+ + H2O2 in the peroxisome. MAR08021 (EC 1.5.3.1, 1.5.3.7), encoded by PIPOX. Closed in the default model.
- [protein]-L-lysine + SAM → H+ + histone-N6-methyl-L-lysine + SAH in the nucleus. MAR08025 (EC 2.1.1.43), encoded by (KMT2C and KMT2B) or (KMT2C and KMT2D) or KMT2E or SETD1A or SUV39H1 or DOT1L or EZH2 or EZH1 or NSD2 or KMT5B or ASH1L or KMT2A or KMT5C or SETDB2 or SETD1B or SETDB1 or SETD7 or NSD3 or SUV39H2 or NSD1 or SETMAR or EHMT1 or SETD2 or KMT5A or EHMT2.
- histone-N6-methyl-L-lysine + SAM → [protein]-N6,N6-dimethyl-L-lysine + H+ + SAH in the nucleus. MAR08026 (EC 2.1.1.43), encoded by (KMT2C and KMT2B) or (KMT2C and KMT2D) or KMT2E or SETD1A or SUV39H1 or DOT1L or EZH2 or EZH1 or NSD2 or KMT5B or ASH1L or KMT2A or KMT5C or SETDB2 or SETD1B or SETDB1 or SETD7 or NSD3 or SUV39H2 or NSD1 or SETMAR or EHMT1 or SETD2 or KMT5A or EHMT2.
- [protein]-N6,N6-dimethyl-L-lysine + SAM → [protein]-N6,N6,N6-trimethyl-L-lysine + H+ + SAH in the nucleus. MAR08027 (EC 2.1.1.43), encoded by (KMT2C and KMT2B) or (KMT2C and KMT2D) or KMT2E or SETD1A or SUV39H1 or DOT1L or EZH2 or EZH1 or NSD2 or KMT5B or ASH1L or KMT2A or KMT5C or SETDB2 or SETD1B or SETDB1 or SETD7 or NSD3 or SUV39H2 or NSD1 or SETMAR or EHMT1 or SETD2 or KMT5A or EHMT2.
- [protein]-N6,N6,N6-trimethyl-L-lysine + H2O → H+ + N6,N6,N6-trimethyl-L-lysine + [protein] in the endoplasmic reticulum. MAR08029 (EC 3.4.21.89, 3.4.-.-), encoded by SPCS1 and SPCS2 and SPCS3 and SEC11A and SEC11C.
- 2-oxoadipate + H+ + NADH → NAD+ + 2-Hydroxyadipic Acid in the cytosol. Hydroxylation of 2-Oxoadipate (EC 1.1.1.172), no gene assigned. PMID 21962087. Closed in the default model.
- H2O + Acetyl-L-Lysine → acetate + lysine in the cytosol. Hydrolysis of Acetyl-Lysine (EC 3.5.1.17), no gene assigned. PMID 21962087. Closed in the default model.
- [protein] + lysine → [protein]-L-lysine + H2O in the cytosol. MAR06974, no gene assigned. Closed in the default model.
- [protein]-L-lysine + SAM → [protein]-N6-methyl-L-lysine + H+ + SAH in the cytosol. MAR06975 (EC 2.1.1.43), encoded by (KMT2C and KMT2B) or (KMT2C and KMT2D) or KMT2E or SETD1A or SUV39H1 or DOT1L or NSD2 or KMT5B or ASH1L or KMT2A or KMT5C or SETDB2 or SETD1B or SETDB1 or SETD7 or NSD3 or SUV39H2 or NSD1 or SETMAR or EHMT1 or SETD2 or KMT5A or SMYD3 or EHMT2.
- [protein]-N6-methyl-L-lysine + SAM → [protein]-N6,N6-dimethyl-L-lysine + H+ + SAH in the cytosol. MAR06976 (EC 2.1.1.43), encoded by (KMT2C and KMT2B) or (KMT2C and KMT2D) or KMT2E or SETD1A or SUV39H1 or DOT1L or NSD2 or KMT5B or ASH1L or KMT2A or KMT5C or SETDB2 or SETD1B or SETDB1 or SETD7 or NSD3 or SUV39H2 or NSD1 or SETMAR or EHMT1 or SETD2 or KMT5A or SMYD3 or EHMT2.
- [protein]-N6,N6-dimethyl-L-lysine + SAM → [protein]-N6,N6,N6-trimethyl-L-lysine + H+ + SAH in the cytosol. MAR06977 (EC 2.1.1.43), encoded by (KMT2C and KMT2B) or (KMT2C and KMT2D) or KMT2E or SETD1A or SUV39H1 or DOT1L or NSD2 or KMT5B or ASH1L or KMT2A or KMT5C or SETDB2 or SETD1B or SETDB1 or SETD7 or NSD3 or SUV39H2 or NSD1 or SETMAR or EHMT1 or SETD2 or KMT5A or SMYD3 or EHMT2.
- [protein]-N6,N6,N6-trimethyl-L-lysine + H2O → [protein] + H+ + N6,N6,N6-trimethyl-L-lysine in the cytosol. MAR06978 (EC 3.4.21.89, 3.4.-.-), encoded by SPCS1 and SPCS2 and SPCS3 and SEC11A and SEC11C.
- carbamoyl-phosphate + lysine ⇌ H+ + Pi + Homocitrulline in the cytosol. Formation of Homocitrulline (EC 2.1.3.8), no gene assigned. PMID 21962087.
- acetyl-CoA + lysine → CoA + H+ + Acetyl-L-Lysine in the mitochondria. Acetylation of Lysine, no gene assigned. PMID 21962087. Closed in the default model.
- AKG + H+ + lysine + NADPH → H2O + NADP+ + saccharopine in the mitochondria. MAR04288 (EC 1.5.1.8), encoded by AASS. Closed in the default model.
- H2O + NAD+ + saccharopine → 2-aminoadipate 6-semialdehyde + glutamate + H+ + NADH in the mitochondria. MAR04667 (EC 1.5.1.9), encoded by AASS or SCCPDH. PMID 235294, 4774398. Closed in the default model.
- 2-aminoadipate 6-semialdehyde + H2O + NAD+ → 2 H+ + L-2-aminoadipate + NADH in the mitochondria. MAR04739 (EC 1.2.1.31), encoded by ALDH7A1. Closed in the default model.
- 2-oxoadipate + glutamate ⇌ AKG + L-2-aminoadipate in the mitochondria. MAR04597 (EC 2.6.1.39), encoded by AADAT. PMID 8087205.
- H2O + NADP+ + saccharopine → 2-aminoadipate 6-semialdehyde + glutamate + H+ + NADPH in the mitochondria. MAR04668 (EC 1.5.1.10), encoded by AASS. PMID 2117549. Closed in the default model.

Genes: DLD, OGDH, DLST, AASS, AADAT, DHTKD1, OGDHL, SCCPDH, ALDH7A1, KMT2C, KMT2B, KMT2D, KMT2E, SETD1A, SUV39H1, DOT1L, NSD2, KMT5B, ASH1L, KMT2A, KMT5C, SETDB2, SETD1B, SETDB1, SETD7, NSD3, SUV39H2, NSD1, SETMAR, EHMT1, SETD2, KMT5A, SMYD3, EHMT2, SPCS1, SPCS2, SPCS3, SEC11A, SEC11C, TMLHE, SHMT2, ALDH9A1, BBOX1, PIPOX, EZH2, EZH1

Subsystem: Lysine metabolism